One subsystem of Hyphomicrobium-nitrativorans (paromita98/RECONSTRUCTION-OF-GENOME-SCALE-METABOLIC-MODEL), a genome-scale metabolic model of Hyphomicrobium nitrativorans: 58 reactions and 15 genes.

1. (S)-malate:NAD+ oxidoreductase, EC 1.1.1.37
   NAD + L-Malate <-> H+ + NADH + Oxaloacetate  (cytosol)
   Genes: NC_022997_1_500410_501351
   KEGG R00342; MetaNetX MNXR101439

2. (S)-malate hydro-lyase (fumarate-forming), EC 4.2.1.2
   L-Malate <-> H2O + Fumarate  (cytosol)
   Genes: NC_022997_1_3262316_3260946
   KEGG R01082; MetaNetX MNXR99705

3. fumarate reductase, EC 1.3.5.1
   Fumarate + Menaquinol 8 -> Succinate + Menaquinone 8  (cytosol)
   Genes: NC_022997_1_384419_382635 or NC_022997_1_496259_496945

4. Succinate:CoA ligase (ADP-forming), EC 6.2.1.5
   ATP + CoA + Succinate <-> ADP + Phosphate + Succinyl-CoA  (cytosol)
   Genes: (NC_022997_1_3288383_3289540 or NC_022997_1_501510_502697) and (NC_022997_1_3289574_3290452 or NC_022997_1_502752_503645)
   KEGG R00405; MetaNetX MNXR104635

5. succinate dehydrogenase (menaquinol 7:0 proton), EC 1.3.5.1
   Fumarate [cytosol] + mql7 [extracellular space] <-> Succinate [cytosol] + Menaquinone 7 [extracellular space]
   Genes: NC_022997_1_384419_382635 or NC_022997_1_496259_496945

6. fumarate reductase, EC 1.3.5.1
   Fumarate + 2-Demethylmenaquinol 8 -> Succinate + 2-Demethylmenaquinone 8  (cytosol)
   Genes: NC_022997_1_384419_382635 or NC_022997_1_496259_496945

7. fumarate reductase, EC 1.3.5.1, 1.3.5.4
   Fumarate + Menaquinol6 -> Succinate + Menaquinone6  (cytosol)
   Genes: NC_022997_1_384419_382635 or NC_022997_1_496259_496945

8. succinate dehydrogenase (methylmenaquinol 7: 0proton), EC 1.3.5.1
   Fumarate [cytosol] + methymenaquinol 7 [extracellular space] -> Succinate [cytosol] + methylmenaquinone 7 [extracellular space]
   Genes: NC_022997_1_384419_382635 or NC_022997_1_496259_496945

9. (S)-3-Hydroxybutanoyl-CoA:NAD+ oxidoreductase, EC 1.1.1.35
   NAD + (S)-3-Hydroxybutyryl-CoA <-> H+ + NADH + Acetoacetyl-CoA  (cytosol)
   Genes: NC_022997_1_2403866_2401920
   KEGG R01975; MetaNetX MNXR100541

10. Acetyl-CoA:acetyl-CoA C-acetyltransferase, EC 2.3.1.9
   2 Acetyl-CoA <-> CoA + Acetoacetyl-CoA  (cytosol)
   Genes: NC_022997_1_2401796_2400630 or NC_022997_1_627319_626147 or NC_022997_1_964539_965708
   KEGG R00238; MetaNetX MNXR95194

11. Itaconate:CoA ligase (ADP-forming), EC 6.2.1.5
   H+ + ATP + CoA + Itaconate <-> ADP + Phosphate + Itaconyl-CoA  (cytosol)
   Genes: (NC_022997_1_3288383_3289540 or NC_022997_1_501510_502697) and (NC_022997_1_3289574_3290452 or NC_022997_1_502752_503645)
   KEGG R02404; MetaNetX MNXR100884

12. 3-Hydroxypropionyl-CoA hydro-lyase, EC 4.2.1.17
   3-Hydroxypropanoyl-CoA <-> H2O + Acrylyl-CoA  (cytosol)
   Genes: NC_022997_1_2403845_2401908
   KEGG R03045; MetaNetX MNXR100691

13. 3-Hydroxyisopentyl-CoA hydro-lyase, EC 4.2.1.17
   3-Hydroxyisovaleryl-CoA <-> H+ + H2O + Dimethylacryloyl-CoA  (cytosol)
   Genes: NC_022997_1_2403845_2401908
   KEGG R04137; MetaNetX MNXR97882

14. (S)-3-Hydroxydodecanoyl-CoA hydro-lyase, EC 4.2.1.17
   (S)-3-Hydroxydodecanoyl-CoA <-> H2O + (2E)-Dodecenoyl-CoA  (cytosol)
   Genes: NC_022997_1_2403845_2401908
   KEGG R04170; MetaNetX MNXR97890

15. (2S,3S)-3-Hydroxy-2-methylbutanoyl-CoA hydro-liase, EC 4.2.1.17
   2-methyl-3-hydroxy-butyryl-CoA <-> H2O + Tiglyl-CoA  (cytosol)
   Genes: NC_022997_1_2403845_2401908
   KEGG R04204; MetaNetX MNXR97894

16. Enoyl-CoA-hydratase-1, EC 4.2.1.17
   H+ + H2O + Tiglyl-CoA <-> 3-Hydroxy-2-methyl-butyryl-CoA  (cytosol)
   Genes: NC_022997_1_2403845_2401908

17. (S)-3-Hydroxyisobutyryl-CoA hydro-lyase, EC 4.2.1.17
   H2O + Methacrylyl-CoA <-> (S)-3-Hydroxyisobutyryl-CoA  (cytosol)
   Genes: NC_022997_1_2403845_2401908
   MetaNetX MNXR97885

18. (S)-3-Hydroxyhexadecanoyl-CoA:NAD+ oxidoreductase, EC 1.1.1.35
   NAD + (S)-3-Hydroxyhexadecanoyl-CoA <-> H+ + NADH + 3-Oxopalmitoyl-CoA  (cytosol)
   Genes: NC_022997_1_2403866_2401920
   KEGG R04737; MetaNetX MNXR100548

19. (S)-3-Hydroxyhexadecanoyl-CoA hydro-lyase, EC 4.2.1.17
   (S)-3-Hydroxyhexadecanoyl-CoA <-> H2O + (2E)-Hexadecenoyl-CoA  (cytosol)
   Genes: NC_022997_1_2403845_2401908
   KEGG R04738; MetaNetX MNXR97892

20. (S)-3-Hydroxydodecanoyl-CoA:NAD+ oxidoreductase, EC 1.1.1.35
   NAD + (S)-3-Hydroxydodecanoyl-CoA <-> H+ + NADH + 3-Oxododecanoyl-CoA  (cytosol)
   Genes: NC_022997_1_2403866_2401920
   KEGG R04741; MetaNetX MNXR100546

21. (S)-Hydroxydecanoyl-CoA:NAD+ oxidoreductase, EC 1.1.1.35
   NAD + (S)-Hydroxydecanoyl-CoA <-> H+ + NADH + 3-Oxodecanoyl-CoA  (cytosol)
   Genes: NC_022997_1_2403866_2401920
   KEGG R04743; MetaNetX MNXR100545

22. (S)-Hydroxydecanoyl-CoA hydro-lyase, EC 4.2.1.17
   (S)-Hydroxydecanoyl-CoA <-> H2O + (2E)-Decenoyl-CoA  (cytosol)
   Genes: NC_022997_1_2403845_2401908
   KEGG R04744; MetaNetX MNXR97889

23. (S)-Hydroxyoctanoyl-CoA:NAD+ oxidoreductase, EC 1.1.1.35
   NAD + (S)-Hydroxyoctanoyl-CoA <-> H+ + NADH + 3-Oxooctanoyl-CoA  (cytosol)
   Genes: NC_022997_1_2403866_2401920
   KEGG R04745; MetaNetX MNXR100544

24. (S)-Hydroxyoctanoyl-CoA hydro-lyase, EC 4.2.1.17
   (S)-Hydroxyoctanoyl-CoA <-> H2O + (2E)-Octenoyl-CoA  (cytosol)
   Genes: NC_022997_1_2403845_2401908
   KEGG R04746; MetaNetX MNXR97888

25. (S)-Hydroxyhexanoyl-CoA:NAD+ oxidoreductase, EC 1.1.1.35
   NAD + (S)-Hydroxyhexanoyl-CoA <-> H+ + NADH + 3-Oxohexanoyl-CoA  (cytosol)
   Genes: NC_022997_1_2403866_2401920
   KEGG R04748; MetaNetX MNXR100543

26. butanoyl-CoA:acetyl-CoA C-butanoyltransferase, EC 2.3.1.9, 2.3.1.16
   Acetyl-CoA + Butyryl-CoA <-> CoA + 3-Oxohexanoyl-CoA  (cytosol)
   Genes: NC_022997_1_2401796_2400543
   KEGG R01177; MetaNetX MNXR95196

27. (S)-Hydroxyhexanoyl-CoA hydro-lyase, EC 4.2.1.17
   (S)-Hydroxyhexanoyl-CoA <-> H2O + (2E)-Hexenoyl-CoA  (cytosol)
   Genes: NC_022997_1_2403845_2401908
   KEGG R04749; MetaNetX MNXR97886

28. 3alpha,7alpha,24-trihydroxy-5beta-cholestanoyl-CoA:NAD+ oxidoreductase, EC 1.1.1.35
   NAD + 3alpha,7alpha,24-Trihydroxy-5beta-cholestanoyl-CoA <-> H+ + NADH + 3alpha,7alpha-Dihydroxy-5beta-24-oxocholestanoyl-CoA  (cytosol)
   Genes: NC_022997_1_2403866_2401920
   KEGG R04810; MetaNetX MNXR109134

29. 3alpha,7alpha,12alpha,24-tetrahydroxy-5beta-cholestanoyl-CoA:NAD+ oxidoreductase, EC 1.1.1.35
   NAD + 3alpha,7alpha,12alpha,24-Tetrahydroxy-5beta-cholestanoyl-CoA <-> H+ + NADH + 3alpha,7alpha,12alpha-Trihydroxy-5beta-24-oxocholestanoyl-CoA  (cytosol)
   Genes: NC_022997_1_2403866_2401920
   KEGG R04812; MetaNetX MNXR109136

30. 3alpha,7alpha,12alpha,24-tetrahydroxy-5beta-cholestanoyl-CoA:NAD+ oxidoreductase, EC 1.1.1.35
   NAD + (24R,25R)-3alpha,7alpha,12alpha,24-Tetrahydroxy-5beta-cholestan-26- oyl-CoA <-> H+ + NADH + 3alpha,7alpha,12alpha-Trihydroxy-5beta-24-oxocholestanoyl-CoA  (cytosol)
   Genes: NC_022997_1_2403866_2401920

31. (3S)-3-Hydroxyacyl-CoA:NAD+ oxidoreductase, EC 1.1.1.35
   NAD + (Hydroxymethylphenyl)succinyl-CoA <-> H+ + NADH + Benzoylsuccinyl-CoA  (cytosol)
   Genes: NC_022997_1_2403866_2401920
   KEGG R05575; MetaNetX MNXR109693

32. cis-2-Methyl-5-isopropylhexa-2,5-dienoyl-CoA hydro-lyase, EC 4.2.1.17
   H2O + cis-2-Methyl-5-isopropylhexa-2,5-dienoyl-CoA <-> 3-Hydroxy-2,6-dimethyl-5-methylene-heptanoyl-CoA  (cytosol)
   Genes: NC_022997_1_2403845_2401908
   KEGG R06411; MetaNetX MNXR110228

33. trans-2-Methyl-5-isopropylhexa-2,5-dienoyl-CoA hydro-lyase, EC 4.2.1.17
   H2O + trans-2-Methyl-5-isopropylhexa-2,5-dienoyl-CoA <-> 3-Hydroxy-2,6-dimethyl-5-methylene-heptanoyl-CoA  (cytosol)
   Genes: NC_022997_1_2403845_2401908
   KEGG R06412; MetaNetX MNXR110229

34. (S)-3-hydroxyacyl-CoA:NAD+ oxidoreductase, EC 1.1.1.35
   H+ + NADH + 3-Oxoadipyl-CoA -> NAD + (3S)-3-Hydroxyadipyl-CoA  (cytosol)
   Genes: NC_022997_1_2403866_2401920
   KEGG R06941; MetaNetX MNXR100555

35. (3S)-3-hydroxyacyl-CoA hydro-lyase, EC 4.2.1.17
   H2O + 5-Carboxy-2-pentenoyl-CoA <-> H+ + (3S)-3-Hydroxyadipyl-CoA  (cytosol)
   Genes: NC_022997_1_2403845_2401908
   MetaNetX MNXR110666

36. (3S)-3-Hydroxyacyl-CoA:NAD+ oxidoreductase, EC 1.1.1.35
   NAD + (S)-3-Hydroxyacyl-CoA <-> H+ + NADH + 3-Oxoacyl-CoA  (cytosol)
   Genes: NC_022997_1_2403866_2401920
   KEGG R01778; MetaNetX MNXR100551

37. (3S)-3-Hydroxyacyl-CoA hydro-lyase, EC 4.2.1.17
   (S)-3-Hydroxyacyl-CoA <-> H2O + trans-2-Enoyl-CoA  (cytosol)
   Genes: NC_022997_1_2403845_2401908
   KEGG R02685; MetaNetX MNXR107667

38. (3R)-3-Hydroxyacyl-CoA hydro-lyase, EC 4.2.1.17
   (R)-3-Hydroxyacyl-CoA <-> H2O + cis-2,3-Dehydroacyl-CoA  (cytosol)
   Genes: NC_022997_1_2403845_2401908
   KEGG R03224; MetaNetX MNXR108030

39. (S)-3-Hydroxytetradecanoyl-CoA:NAD+ oxidoreductase, EC 1.1.1.35
   H+ + NADH + 3-Oxotetradecanoyl-CoA -> NAD + (S)-3-Hydroxytetradecanoyl-CoA  (cytosol)
   Genes: NC_022997_1_2403866_2401920
   KEGG R04739; MetaNetX MNXR100547

40. (S)-3-Hydroxytetradecanoyl-CoA hydro-lyase, EC 4.2.1.17
   (S)-3-Hydroxytetradecanoyl-CoA <-> H2O + (2E)-Tetradecenoyl-CoA  (cytosol)
   Genes: NC_022997_1_2403845_2401908
   KEGG R04740; MetaNetX MNXR97891

41. rxn07679, EC 4.2.1.17
   3-Hydroxy-OPC8-CoA <-> H2O + trans-2-Enoyl-OPC8-CoA  (cytosol)
   Genes: NC_022997_1_2403845_2401908
   KEGG R07889; MetaNetX MNXR111472

42. rxn07680, EC 1.1.1.35
   NAD + 3-Hydroxy-OPC8-CoA <-> H+ + NADH + 3-Oxo-OPC8-CoA  (cytosol)
   Genes: NC_022997_1_2403866_2401920
   KEGG R07890; MetaNetX MNXR111473

43. rxn07683, EC 4.2.1.17
   3-Hydroxy-OPC6-CoA <-> H2O + trans-2-Enoyl-OPC6-CoA  (cytosol)
   Genes: NC_022997_1_2403845_2401908
   KEGG R07893; MetaNetX MNXR111476

44. rxn07684, EC 1.1.1.35
   NAD + 3-Hydroxy-OPC6-CoA <-> H+ + NADH + 3-Oxo-OPC6-CoA  (cytosol)
   Genes: NC_022997_1_2403866_2401920
   KEGG R07894; MetaNetX MNXR111477

45. rxn07687, EC 4.2.1.17
   3-Hydroxy-OPC4-CoA <-> H2O + trans-2-Enoyl-OPC4-CoA  (cytosol)
   Genes: NC_022997_1_2403845_2401908
   KEGG R07897; MetaNetX MNXR111480

46. rxn07688, EC 1.1.1.35
   NAD + 3-Hydroxy-OPC4-CoA <-> H+ + NADH + 3-Oxo-OPC4-CoA  (cytosol)
   Genes: NC_022997_1_2403866_2401920
   KEGG R07898; MetaNetX MNXR111481

47. 3-hydroxy-5-methylhex-4-enoyl-CoA hydro-lyase, EC 4.2.1.17
   H2O + (2E)-5-Methylhexa-2,4-dienoyl-CoA <-> 3-Hydroxy-5-methylhex-4-enoyl-CoA  (cytosol)
   Genes: NC_022997_1_2403845_2401908
   KEGG R08093; MetaNetX MNXR111672

48. 3-hydroxy-5-methylhex-4-enoyl-CoA:NAD+ oxidoreductase, EC 1.1.1.35
   NAD + 3-Hydroxy-5-methylhex-4-enoyl-CoA <-> H+ + NADH + 5-Methyl-3-oxo-4-hexenoyl-CoA  (cytosol)
   Genes: NC_022997_1_2403866_2401920
   KEGG R08094; MetaNetX MNXR111673

49. 3-hydroxyacyl-CoA dehydratase (3-hydroxyoctadecanoyl-CoA), EC 4.2.1.17
   (S)-3-Hydroxyoctadecanoyl-CoA <-> H2O + (2E)-Octadecenoyl-CoA  (cytosol)
   Genes: NC_022997_1_2403845_2401908

50. 3-hydroxyacyl-CoA dehydrogenase (3-oxooctadecanoyl-CoA), EC 1.1.1.35
   NAD + (S)-3-Hydroxyoctadecanoyl-CoA -> H+ + NADH + 3-Oxostearoyl-CoA  (cytosol)
   Genes: NC_022997_1_2403866_2401920

51. Enoyl-CoA hydratase, EC 4.2.1.17
   H+ + H2O + Methacrylyl-CoA <-> 3-Hydroxyisobutyryl-CoA  (cytosol)
   Genes: NC_022997_1_2403845_2401908

52. 3-Hydroxy-2-methylpropanoate:NAD+ oxidoreductase, EC 1.1.1.35
   NAD + (2R)-3-hydroxy-2-methylpropanoate <-> H+ + NADH + (2S)-2-methyl-3-oxopropanoate  (cytosol)
   Genes: NC_022997_1_2403866_2401920

53. 4-hydroxybutyrate:CoA ligase (AMP-forming), EC 6.2.1.40
   ATP + CoA + 4-Hydroxybutanoate -> H+ + AMP + PPi + 4-Hydroxybutyryl-CoA  (cytosol)
   Genes: NC_022997_1_2238849_2237194

54. ATP:pyruvate,water phosphotransferase, EC 2.7.9.2
   Pyruvate + H2O + ATP -> 3 H+ + Phosphate + AMP + Phosphoenolpyruvate  (cytosol)
   KEGG R00199; MetaNetX MNXR103140

55. phosphate:oxaloacetate carboxy-lyase (adding phosphate;phosphoenolpyruvate-forming), EC 4.1.1.31
   CO2 + H2O + Phosphoenolpyruvate -> H+ + Phosphate + Oxaloacetate  (cytosol)
   KEGG R00345; MetaNetX MNXR103096

56. pyruvate ferredoxin oxidoreductase, EC 1.2.7.1, 1.2.7.2
   CO2 + H+ + Acetyl-CoA + 2 Reducedferredoxin <-> Pyruvate + CoA + 2 Oxidizedferredoxin  (cytosol)

57. PDH2, EC 1.2.7.1, 1.2.7.2
   Pyruvate + 2 H+ + CoA + FMN -> CO2 + Acetyl-CoA + FMNH2  (cytosol)

58. 2-oxobutanoate:ferredoxin 2-oxidoreductase (CoA-propionylating), EC 1.2.7.1, 1.2.7.2
   CoA + 2-Oxobutyrate + 2 Oxidizedferredoxin -> CO2 + H+ + Propionyl-CoA + 2 Reducedferredoxin  (cytosol)

Genes: NC_022997_1_2401796_2400630, NC_022997_1_627319_626147, NC_022997_1_964539_965708, NC_022997_1_500410_501351, NC_022997_1_3288383_3289540, NC_022997_1_501510_502697, NC_022997_1_3289574_3290452, NC_022997_1_502752_503645, NC_022997_1_3262316_3260946, NC_022997_1_2401796_2400543, NC_022997_1_2403866_2401920, NC_022997_1_2403845_2401908, NC_022997_1_384419_382635, NC_022997_1_496259_496945, NC_022997_1_2238849_2237194

Subsystem: CARBOX-HYDROX-BUT-CYC